Reactions with no subsystem in an organism or community that the file does not name
Subsystem of SRR9205813.asm1 (Gibbons-Lab/2021_microbiome_course_data), a genome-scale metabolic model of an organism or community that the file does not name. It holds 47 reactions and 34 genes.

reaction | equation | compartment | EC | gene rule | PMID
AALDH: Aryl alcohol dehydrogenase | NADH + Phenylacetaldehyde <=> NAD+ + Phenylethyl alcohol | cytosol | - | - | -
ADSELR: Phosphoadenylyl selenate reductase  thioredoxin | 3'-Phosphoadenylylselenate + Reduced thioredoxin => 2 H+ + Adenosine 3',5'-bisphosphate + Selenite + Oxidized thioredoxin | cytosol | - | k141_21_122 or k141_22_122 | -
AHMMPS2: Phosphomethylpyrimidine synthase | 5-amino-1-(5-phospho-D-ribosyl)imidazole + S-Adenosyl-L-methionine => 4-Amino-2-methyl-5-phosphomethylpyrimidine + Carbon monoxide + 5'-Deoxyadenosine + Formate + H+ + L-Methionine | cytosol | - | k141_82_7 | -
AHMMPDPT: 4-amino-5-hydroxymethyl-2-methylpyrimidine 5-phosphotransferase (ATP) | 4-Amino-2-methyl-5-phosphomethylpyrimidine + ATP => 2-Methyl-4-amino-5-hydroxymethylpyrimidine diphosphate + ADP + H+ | cytosol | - | - | -
Growth: Biomass reaction | 0.000223 10-Formyltetrahydrofolate + 0.513689 L-Alanine + 0.000223 S-Adenosyl-L-methionine + 0.295792 L-Arginine + 0.241055 L-Asparagine + 0.241055 L-Aspartate + 54.1248 ATP + 0.005205 Calcium + 0.005205 Chloride + 0.000576 CoA + 0.0001 Co2+ + 0.133508 CTP + 0.000709 Copper + 0.09158 L-Cysteine + 0.026166 DATP + 0.027017 DCTP + 0.027017 DGTP + 0.026166 DTTP + 0.000223 FAD + 0.006715 Fe2+ + 0.007808 Iron (Fe3+) + 0.26316 L-Glutamine + 0.26316 L-Glutamate + 0.612638 Glycine + 0.215096 GTP + 48.6015 H2O + 0.094738 L-Histidine + 0.290529 L-Isoleucine + 0.195193 Potassium + 0.450531 L-Leucine + 0.343161 L-Lysine + 0.153686 L-Methionine + 0.008675 Magnesium + 0.000223 5,10-Methylenetetrahydrofolate + 0.000691 Manganese + 0.0001 Menaquinol 8 + 0.001831 NAD+ + 0.000447 NADP+ + 0.185265 L-Phenylalanine + 0.221055 L-Proline + 0.000223 Pyridoxal 5'-phosphate + 0.000223 Riboflavin C17H20N4O6 + 0.215792 L-Serine + 0.004338 Sulfate + 0.000223 5,6,7,8-Tetrahydrofolate + 0.000223 Thiamine diphosphate + 0.253687 L-Threonine + 0.056843 L-Tryptophan + 0.137896 L-Tyrosine + 0.1 Undecaprenyl-diphospho-N-acetylmuramoyl-(N-acetylglucosamine)-L-ala-D-glu-meso-2,6-diaminopimeloyl-D-ala-D-ala + 0.144104 UTP + 0.423162 L-Valine + 0.000341 Zinc => 53.95 ADP + 53.95 H+ + 53.9457 Phosphate + 0.773903 Diphosphate | cytosol | - | - | -
ANSN: Anthranilate synthase (NH3) | Chorismate + Ammonia => Anthranilate + H2O + Pyruvate | cytosol | - | k141_82_121 and k141_82_122 | -
ACLSa_1: Pyruvate acetaldehydetransferase (decarboxylating) | 2 H+ + Pyruvate + Thiamine diphosphate => 2-(alpha-Hydroxyethyl)thiamine diphosphate + CO2 | cytosol | - | k141_43_43 and k141_62_296 | -
ACHBS2: 2-aceto-2-hydroxybutanoate synthase | 2-(alpha-Hydroxyethyl)thiamine diphosphate + 2-Oxobutanoate => (S)-2-Aceto-2-hydroxybutanoate + H+ + Thiamine diphosphate | cytosol | - | k141_43_43 and k141_62_296 | -
PDC | 2-(alpha-Hydroxyethyl)thiamine diphosphate <=> Acetaldehyde + Thiamine diphosphate | cytosol | - | - | -
ACLSb_1: Acetolactate synthase | 2-(alpha-Hydroxyethyl)thiamine diphosphate + Pyruvate => (S)-2-Acetolactate + H+ + Thiamine diphosphate | cytosol | - | k141_43_43 and k141_62_296 | -
ALAD_L2: L-alanine dehydrogenase | 2 H+ + NADH + Ammonia + Pyruvate => L-Alanine + H2O + NAD+ | cytosol | - | k141_0_47 | -
ASPO5_2: L-aspartate oxidase (deaminating; oxaloacetate) | L-Aspartate + H2O + O2 => Hydrogen peroxide + H+ + Ammonia + Oxaloacetate | cytosol | - | k141_16_15 | -
CATpp: Catalase  periplasm | 2 Hydrogen peroxide => 2 H2O + O2 | periplasm | - | k141_0_211 | -
CTPS1_2: CTP synthase (NH3) | ATP + Ammonia + UTP => ADP + CTP + H+ + Phosphate | cytosol | - | k141_82_68 | -
FGFT | N2-Formyl-N1-(5-phospho-D-ribosyl)glycinamide + 2 H+ + 5,6,7,8-Tetrahydrofolate => N1-(5-Phospho-D-ribosyl)glycinamide + H2O + 5,10-Methenyltetrahydrofolate | cytosol | - | k141_45_29 or k141_73_479 | -
FLDR: Flavodoxin reductase (NADPH) | Flavodoxin (oxidized) - obsolete + H+ + NADPH => Flavodoxin (reduced) - obsolete + NADP+ | cytosol | 1.19.1.1 | k141_15_70 or k141_82_136 | -
GALM: Aldose 1 epimerase | D-Galactose <=> Alpha D galactose | cytosol | - | k141_80_51 | -
GALK2: Galactokinase | Alpha D galactose + ATP => ADP + Alpha-D-Galactose 1-phosphate + H+ | cytosol | - | k141_52_116 | -
GLNS_1: Glutamine synthetase | ATP + L-Glutamate + Ammonia => ADP + L-Glutamine + Phosphate | cytosol | - | k141_20_70 or k141_73_610 | -
GLUTRS_2: Glutamyl tRNA synthetase | ATP + L-Glutamate + TRNA (Glu) => AMP + L-Glutamyl-tRNA(Glu) + Diphosphate | cytosol | - | k141_67_73 | -
GRXR: Glutaredoxin reductase | Glutaredoxin (oxidized) + 2 Reduced glutathione => Glutaredoxin (reduced) + Oxidized glutathione | cytosol | 1.8.4.2 | - | -
HISTDa_1: Histidinol dehydrogenase | L-Histidinol + NAD+ => 2 H+ + L-Histidinal + NADH | cytosol | - | k141_22_108 | -
HISTDb_1: Histidinal dehydrogenase | H2O + L-Histidinal + NAD+ => H+ + L-Histidine + NADH | cytosol | - | k141_22_108 | -
MECDPDH3_syn: 2C-methyl-D-erythritol 2,4 cyclodiphosphate dehydratase (FRDX) | 2-C-methyl-D-erythritol 2,4-cyclodiphosphate + 2 Reduced ferredoxin + H+ => 2 Oxidized ferredoxin + 1-hydroxy-2-methyl-2-(E)-butenyl 4-diphosphate + H2O | cytosol | - | k141_80_31 | -
NADHPO: NADH peroxidase | Hydrogen peroxide + H+ + NADH => 2 H2O + NAD+ | cytosol | 1.11.1.1 | k141_38_7 or (k141_0_198 and k141_0_199) | -
NOX: NADH oxidase | H+ + NADH + O2 => Hydrogen peroxide + NAD+ | cytosol | 1.6.3.1, 1.6.3.3 | k141_38_7 | -
NPHSa: Naphthoate synthase a | H+ + O-Succinylbenzoyl-CoA => 1,4-Dihydroxy-2-naphthoyl-CoA + H2O | cytosol | - | k141_0_148 | -
NPHSb: Naphthoate synthase b | 1,4-Dihydroxy-2-naphthoyl-CoA + H2O => CoA + 1,4-Dihydroxy-2-naphthoate + H+ | cytosol | - | - | -
PDX5PSa: Pyrodoxine-5-phosphate synthase a | NAD+ + O-Phospho-4-hydroxy-L-threonine => 2-Amino-3-oxo-4-phosphonooxybutyrate + H+ + NADH | cytosol | - | k141_20_32 | -
PDX5PSb: Pyrodoxine-5-phosphate synthase b | 2-Amino-3-oxo-4-phosphonooxybutyrate + H+ => 3-Amino-2-oxopropyl phosphate + CO2 | cytosol | - | - | -
PDX5PSc: Pyrodoxine-5-phosphate synthase c | 3-Amino-2-oxopropyl phosphate + 1-deoxy-D-xylulose 5-phosphate <=> 2 H2O + H+ + Pyridoxine 5'-phosphate + Phosphate | cytosol | - | k141_75_2 | -
PPTHpp: Phosphonate hydrogenase (periplasm) | H2O + Phosphonate => Hydrogen + Phosphate | periplasm | - | k141_73_8 | -
PREN: Prenyl transferase | Farnesyl diphosphate + 4 Isopentenyl diphosphate => All-trans-Heptaprenyl diphosphate + 4 Diphosphate | cytosol | - | k141_11_17 | -
THZPSN2: Thiazole phosphate synthesis | S-Adenosyl-L-methionine + ATP + L-Cysteine + 1-deoxy-D-xylulose 5-phosphate + NADPH + L-Tyrosine => 4-Methyl-5-(2-phosphoethyl)-thiazole + L-Alanine + AMP + CO2 + 4-Cresol + 5'-Deoxyadenosine + 2 H2O + H+ + L-Methionine + NADP+ + Diphosphate | cytosol | - | k141_82_6 | -
TRPS3_1: Tryptophan synthase | C'-(3-Indolyl)-glycerol 3-phosphate => Glyceraldehyde 3-phosphate + Indole | cytosol | - | k141_82_120 and k141_82_126 | -
TRPS2_1: Tryptophan synthase | Indole + L-Serine <=> H2O + L-Tryptophan | cytosol | - | k141_82_120 and k141_82_126 | -
araphe3: Aromatic amino acid aminotransferase phenylalanine | Indolepyruvate + L-Phenylalanine <=> Phenylpyruvate + L-Tryptophan | cytosol | - | k141_21_17 | -
araphe1: Aromatic amino acid aminotransferase phenylalanine | 4-Methyl-2-oxopentanoate + L-Phenylalanine <=> L-Leucine + Phenylpyruvate | cytosol | - | k141_21_17 | -
aratry1: Aromatic amino acid aminotransferase tryptophan | 4-Methyl-2-oxopentanoate + L-Tryptophan <=> Indolepyruvate + L-Leucine | cytosol | - | k141_21_17 | -
aratry2: Aromatic amino acid aminotransferase tryptophan | (S)-3-Methyl-2-oxopentanoate + L-Tryptophan <=> L-Isoleucine + Indolepyruvate | cytosol | - | k141_21_17 | -
araphe2: Aromatic amino acid aminotransferase phenylalanine | (S)-3-Methyl-2-oxopentanoate + L-Phenylalanine <=> L-Isoleucine + Phenylpyruvate | cytosol | - | k141_21_17 | -
aratyr2: Aromatic amino acid aminotransferase tyrosine | (S)-3-Methyl-2-oxopentanoate + L-Tyrosine <=> 3-(4-Hydroxyphenyl)pyruvate + L-Isoleucine | cytosol | - | k141_21_17 | -
aratyr1: Aromatic amino acid aminotransferase tyrosine | 4-Methyl-2-oxopentanoate + L-Tyrosine <=> 3-(4-Hydroxyphenyl)pyruvate + L-Leucine | cytosol | - | k141_21_17 | -
aratyr3: Aromatic amino acid aminotransferase tyrosine | Phenylpyruvate + L-Tyrosine <=> 3-(4-Hydroxyphenyl)pyruvate + L-Phenylalanine | cytosol | - | k141_21_17 | -
aratyr4: Aromatic amino acid aminotransferase tyrosine | Indolepyruvate + L-Tyrosine <=> 3-(4-Hydroxyphenyl)pyruvate + L-Tryptophan | cytosol | - | k141_21_17 | -
GOR1: Glycine oxidoreductase (NADH) | Glyoxylate + 2 H+ + NADH + Ammonia => Glycine + H2O + NAD+ | cytosol | - | k141_0_47 | -
GOX: Glycine oxidase | Glycine + H2O + O2 => Glyoxylate + Hydrogen peroxide + H+ + Ammonia | cytosol | - | k141_82_6 | -

Genes: k141_43_43, k141_62_296, k141_21_122, k141_22_122, k141_82_7, k141_0_47, k141_82_121, k141_82_122, k141_16_15, k141_0_211, k141_82_68, k141_45_29, k141_73_479, k141_15_70, k141_82_136, k141_52_116, k141_80_51, k141_20_70, k141_73_610, k141_67_73, k141_82_6, k141_22_108, k141_80_31, k141_38_7, k141_0_198, k141_0_199, k141_0_148, k141_20_32, k141_75_2, k141_73_8, k141_11_17, k141_82_120, k141_82_126, k141_21_17